One subsystem of S1SBMLmodel (stellaprins/Human1_RPE-PR), a genome-scale metabolic model of Homo sapiens: 3 reactions and 4 genes.

reaction | equation | compartment | EC | gene rule | PMID
G6PPer alpha-D-Glucose 6-phosphate + H2O --> alpha-D-Glucose + Orthophosphate | H2O + D-Glucose 6-phosphate => Orthophosphate + D-Glucose | cytosol | 3.1.3.9 | G6PC1 | - Closed in the default model.
FBP beta-D-Fructose 1,6-bisphosphate + H2O --> beta-D-Fructose 6-phosphate + Orthophosphate | H2O + D-Fructose 1,6-bisphosphate => Orthophosphate + D-Fructose 6-phosphate | cytosol | 3.1.3.11 | FBP1 or FBP2 | - Closed in the default model.
PEPCK GTP + oxaloacetate --> GDP + phosphoenolpyruvate + CO2 | Oxaloacetate + GTP => CO2 + Phosphoenolpyruvate + GDP | cytosol | 4.1.1.32 | PCK1 | -

Genes: G6PC1, FBP1, FBP2, PCK1

Subsystem: Gluconeogenesis